One subsystem of OptFlux repository model iMM904, a genome-scale metabolic model of Saccharomyces cerevisiae S288C: 13 reactions and 19 genes.

1. Aminobutyraldehyde dehydrogenase mitochondrial, EC 1.2.1.19
   4 Aminobutanal + H2O + Nicotinamide adenine dinucleotide → 4 Aminobutanoate + 2 H + Nicotinamide adenine dinucleotide reduced  (mitochondria)
   Genes: ALD4 [YOR374W] or ALD5 [YER073W]

2. N acetylputrescine oxygen oxireductase deaminating, EC 1.4.3.4
   N Acetylputrescine + H2O + O2 → Hydrogen peroxide + N4 Acetylaminobutanal + Ammonium  (cytosol)

3. N4 AcetylaminobutanalNAD oxidoreductase, EC 1.2.1.3
   H2O + N4 Acetylaminobutanal + Nicotinamide adenine dinucleotide → 4 Acetamidobutanoate + 2 H + Nicotinamide adenine dinucleotide reduced  (cytosol)

4. 4 acetamidobutyrate deacetylase, EC 3.5.1.63
   4 Acetamidobutanoate + H2O → 4 Aminobutanoate + Acetate  (cytosol)

5. glycylpeptide N tetradecanoyltransferase, EC 2.3.1.97
   Glycylpeptide + Tetradecanoyl CoA n C140CoA → Coenzyme A + N Tetradecanoylglycylpeptide  (cytosol)
   Genes: NMT1 [YLR195C]

6. nitrilase, EC 3.5.5.1
   alpha Aminopropiononitrile + 2 H2O → L Alanine + Ammonium  (cytosol)
   Genes: NIT1 [YIL164C] or NIT2 [YJL126W] or NIT3 [YLR351C]

7. g glutamyltransferase, EC 2.3.2.2
   L Alanine + Reduced glutathione → Cys Gly + 5 L Glutamyl L alanine  (cytosol)
   Genes: ECM38 [YLR299W]

8. nitrilase, EC 3.5.5.1
   gamma Amino gamma cyanobutanoate + 2 H2O → L Glutamate + Ammonium  (cytosol)
   Genes: NIT1 [YIL164C] or NIT3 [YLR351C] or NIT2 [YJL126W]

9. gamma glutamylcysteine synthetase, EC 6.3.2.2
   ATP + L Cysteine + L Glutamate → ADP + gamma L Glutamyl L cysteine + H + Phosphate  (cytosol)
   Genes: GSH1 [YJL101C]

10. glutathione synthetase, EC 6.3.2.3
   ATP + gamma L Glutamyl L cysteine + Glycine → ADP + Reduced glutathione + H + Phosphate  (cytosol)
   Genes: GSH2 [YOL049W]

11. glutathione peridoxase, EC 1.11.1.9
   2 Reduced glutathione + Hydrogen peroxide ⇌ Oxidized glutathione + 2 H2O  (cytosol)
   Genes: GRX2 [YDR513W] or GRX1 [YCL035C] or GPX2 [YBR244W] or HYR1 [YIR037W] or GPX1 [YKL026C]

12. glutathione oxidoreductase, EC 1.8.1.7
   Oxidized glutathione + H + Nicotinamide adenine dinucleotide phosphate reduced → 2 Reduced glutathione + Nicotinamide adenine dinucleotide phosphate  (cytosol)
   Genes: (GLR1 [YPL091W] and GRX2 [YDR513W]) or (GLR1 [YPL091W] and GRX1 [YCL035C]) or (GLR1 [YPL091W] and GRX3 [YDR098C]) or (GLR1 [YPL091W] and GRX4 [YER174C])

13. Peptide alpha N acetyltransferase, EC 2.3.1.88
   Acetyl CoA + peptide → Nalpha Acetylpeptide + Coenzyme A + H  (cytosol)
   Genes: NAT1 [YDL040C] or NAT2 [YGR147C]

Subsystem: Other Amino Acid Metabolism